A KEGG organism pathway
Organism: Spiroplasma citri (Prokaryotes > Bacteria > Mycoplasmatota > Spiroplasma)
The steps and any description are KEGG's general ones. This genome's genes are matched to them by orthology.

## Reaction sequence 1
1) Pantothenate => D-4'-Phosphopantothenate. ATP + Pantothenate <=> ADP + D-4'-Phosphopantothenate (R03018, EC 2.7.1.33). Catalysed by type III pantothenate kinase: SCITRI_001305.
2) D-4'-Phosphopantothenate => (R)-4'-Phosphopantothenoyl-L-cysteine. CTP + D-4'-Phosphopantothenate + L-Cysteine <=> CMP + Diphosphate + (R)-4'-Phosphopantothenoyl-L-cysteine (R04231, EC 6.3.2.5). Catalysed by phosphopantothenoylcysteine decarboxylase / phosphopantothenate---cysteine ligase: dfp (SCITRI_001306).
3) (R)-4'-Phosphopantothenoyl-L-cysteine => Pantetheine 4'-phosphate. (R)-4'-Phosphopantothenoyl-L-cysteine <=> Pantetheine 4'-phosphate + CO2 (R03269, EC 4.1.1.36). Catalysed by phosphopantothenoylcysteine decarboxylase / phosphopantothenate---cysteine ligase: dfp.
4) Pantetheine 4'-phosphate => Dephospho-CoA. ATP + Pantetheine 4'-phosphate <=> Diphosphate + Dephospho-CoA (R03035, EC 2.7.7.3). Catalysed by pantetheine-phosphate adenylyltransferase: coaD (SCITRI_00317).
5) Dephospho-CoA => CoA. ATP + Dephospho-CoA <=> ADP + CoA (R00130, EC 2.7.1.24). Catalysed by dephospho-CoA kinase: coaE (SCITRI_001501).

## Reaction sequence 2
1) Tetrahydrofolate => 5,10-Methylenetetrahydrofolate. 5,10-Methylenetetrahydrofolate + Glycine + H2O <=> Tetrahydrofolate + L-Serine (R00945, EC 2.1.2.1). Catalysed by glycine hydroxymethyltransferase: glyA (SCITRI_001840).
2) 5,10-Methylenetetrahydrofolate <=> 5,10-Methenyltetrahydrofolate. 5,10-Methylenetetrahydrofolate + NADP+ <=> 5,10-Methenyltetrahydrofolate + NADPH (R01220, EC 1.5.1.5). Catalysed by methylenetetrahydrofolate dehydrogenase (NADP+) / methenyltetrahydrofolate cyclohydrolase: folD (SCITRI_001310).
3) 5,10-Methenyltetrahydrofolate <=> 10-Formyltetrahydrofolate. 5,10-Methenyltetrahydrofolate + H2O <=> 10-Formyltetrahydrofolate + H+ (R01655, EC 3.5.4.9). Catalysed by methylenetetrahydrofolate dehydrogenase (NADP+) / methenyltetrahydrofolate cyclohydrolase: folD.
4) 10-Formyltetrahydrofolate => Tetrahydrofolate. Tetrahydrofolate + Formate + ATP <=> ADP + Orthophosphate + 10-Formyltetrahydrofolate (R00943, EC 6.3.4.3). Catalysed by formate--tetrahydrofolate ligase: fhs (SCITRI_001309).

## Reaction sequence 3 (genes listed for only part of it)
1) IMP => N6-(1,2-Dicarboxyethyl)-AMP. GTP + IMP + L-Aspartate <=> GDP + Orthophosphate + N6-(1,2-Dicarboxyethyl)-AMP (R01135, EC 6.3.4.4). Catalysed by adenylosuccinate synthase: purA (SCITRI_00274).
2) N6-(1,2-Dicarboxyethyl)-AMP => AMP. N6-(1,2-Dicarboxyethyl)-AMP <=> Fumarate + AMP (R01083, EC 4.3.2.2). Catalysed by adenylosuccinate lyase: purB (SCITRI_00275).
3) AMP => ADP. ATP + AMP <=> 2 ADP (R00127, EC 2.7.4.3). Catalysed by adenylate kinase: adk (SCITRI_00351).
4) ADP => ATP. Reaction R00331. No gene is listed for this step.

## Reaction sequence 4 (genes listed for only part of it)
1) UMP <=> UDP. ATP + UMP <=> ADP + UDP (R00158, EC 2.7.4.22). Catalysed by uridylate kinase: pyrH (SCITRI_00478).
2) UDP <=> UTP. Reaction R00156. No gene is listed for this step.
3) UTP => CTP. ATP + UTP + Ammonia <=> ADP + Orthophosphate + CTP (R00571, EC 6.3.4.2). Catalysed by CTP synthase: pyrG (SCITRI_00273). Alternatively: ATP + UTP + L-Glutamine + H2O <=> ADP + Orthophosphate + CTP + L-Glutamate (R00573, EC 6.3.4.2). Catalysed by CTP synthase: pyrG.
4) CTP <=> CDP. Reaction R00570. No gene is listed for this step.

## Further reactions
- L-Glutamate => L-Glutamyl-tRNA(Glu). tRNA(Glu) + L-Glutamate + ATP <=> L-Glutamyl-tRNA(Glu) + Diphosphate + AMP (R05578, EC 6.1.1.24). Catalysed by nondiscriminating glutamyl-tRNA synthetase: earS (SCITRI_00270).
- 5-Amino-6-(5'-phospho-D-ribitylamino)uracil => 5-Amino-6-(1-D-ribitylamino)uracil. 5-Amino-6-(5'-phospho-D-ribitylamino)uracil + H2O <=> 5-Amino-6-(1-D-ribitylamino)uracil + Orthophosphate (R07280, EC 3.1.3.104). Catalysed by 5-amino-6-(5-phospho-D-ribitylamino)uracil phosphatase: SCITRI_001695.
- Riboflavin => FMN. ATP + Riboflavin <=> ADP + FMN (R00549, EC 2.7.1.26). Catalysed by riboflavin kinase / FMN adenylyltransferase: ribC (SCITRI_001302).
- FMN => FAD. ATP + FMN <=> Diphosphate + FAD (R00161, EC 2.7.7.2). Catalysed by riboflavin kinase / FMN adenylyltransferase: ribC.
- Adenylyl-[sulfur-carrier protein] => Thiocarboxy-[sulfur-carrier protein]. [Enzyme]-S-sulfanylcysteine + Adenylyl-[sulfur-carrier protein] + Reduced acceptor <=> AMP + Thiocarboxy-[sulfur-carrier protein] + [Enzyme]-cysteine + Acceptor (R07461, EC 2.8.1.4). Catalysed by tRNA uracil 4-sulfurtransferase: thiI (SCITRI_001549).
- Nicotinate D-ribonucleotide => Deamino-NAD+. ATP + Nicotinate D-ribonucleotide <=> Diphosphate + Deamino-NAD+ (R03005, EC 2.7.7.18). Catalysed by nicotinate-nucleotide adenylyltransferase: nadD (SCITRI_001022).
- Deamino-NAD+ => NAD+. ATP + Deamino-NAD+ + Ammonia <=> AMP + Diphosphate + NAD+ (R00189, EC 6.3.1.5). Catalysed by NAD+ synthase: nadE (SCITRI_00741).
- D-Fructose 6-phosphate => D-Mannose 6-phosphate. D-Mannose 6-phosphate <=> D-Fructose 6-phosphate (R00772, EC 5.3.1.8). Catalysed by mannose-6-phosphate isomerase: manA (SCITRI_00104).
- Dihydropteroate => Dihydrofolate. ATP + Dihydropteroate + L-Glutamate <=> ADP + Orthophosphate + Dihydrofolate (R02237, EC 6.3.2.12, 6.3.2.17). Catalysed by dihydrofolate synthase / folylpolyglutamate synthase: folC (SCITRI_00245).
- Dihydrofolate <=> Tetrahydrofolate. Tetrahydrofolate + NAD+ <=> Dihydrofolate + NADH + H+ (R00936, EC 1.5.1.3). Catalysed by dihydrofolate reductase: dfrA (SCITRI_00527).
- Dihydrofolate <=> Tetrahydrofolate. Tetrahydrofolate + NADP+ <=> Dihydrofolate + NADPH + H+ (R00939, EC 1.5.1.3). Catalysed by dihydrofolate reductase: dfrA.
- Thiamine => Thiamin diphosphate. ATP + Thiamine <=> AMP + Thiamin diphosphate (R00619, EC 2.7.6.2). Catalysed by thiamine pyrophosphokinase: tpk (SCITRI_001570).
- GTP => 7,8-Dihydroneopterin 3'-triphosphate. GTP + H2O <=> 7,8-Dihydroneopterin 3'-triphosphate + Formate (R00424, EC 3.5.4.16). Catalysed by GTP cyclohydrolase I: SCITRI_00492.
- NAD+ => NADP+. ATP + NAD+ <=> ADP + NADP+ (R00104, EC 2.7.1.23). Catalysed by NAD+ kinase: SCITRI_001656.
- Dihydrofolate <=> Folate. Dihydrofolate + NAD+ <=> Folate + NADH + H+ (R02235, EC 1.5.1.3). Catalysed by dihydrofolate reductase: dfrA.
- Folate => Tetrahydrofolate. Tetrahydrofolate + 2 NAD+ <=> Folate + 2 NADH + 2 H+ (R00937, EC 1.5.1.3). Catalysed by dihydrofolate reductase: dfrA.
- Tetrahydrofolate <=> THF-L-glutamate. ATP + Tetrahydrofolate + L-Glutamate <=> ADP + Orthophosphate + THF-L-glutamate (R00942, EC 6.3.2.17). Catalysed by dihydrofolate synthase / folylpolyglutamate synthase: folC.
- Folate => Tetrahydrofolate. Tetrahydrofolate + 2 NADP+ <=> Folate + 2 NADPH + 2 H+ (R00940, EC 1.5.1.3). Catalysed by dihydrofolate reductase: dfrA.
- Dihydrofolate <=> Folate. Dihydrofolate + NADP+ <=> Folate + NADPH + H+ (R02236, EC 1.5.1.3). Catalysed by dihydrofolate reductase: dfrA.
- Enzyme N6-(dihydrolipoyl)lysine <=> Enzyme N6-(lipoyl)lysine. Enzyme N6-(dihydrolipoyl)lysine + NAD+ <=> Enzyme N6-(lipoyl)lysine + NADH + H+ (R07618, EC 1.8.1.4). Catalysed by dihydrolipoyl dehydrogenase: lpdA (SCITRI_00412).
- L-Methionine => S-Adenosyl-L-methionine. Orthophosphate + Diphosphate + S-Adenosyl-L-methionine <=> ATP + L-Methionine + H2O (R00177, EC 2.5.1.6). Catalysed by S-adenosylmethionine synthetase: metK (SCITRI_00168).
- Nicotinamide => Nicotinate. Nicotinamide + H2O <=> Nicotinate + Ammonia (R01268, EC 3.5.1.19). Catalysed by nicotinamidase/pyrazinamidase: SCITRI_00264.
- Nicotinate => Nicotinate D-ribonucleotide. Nicotinate D-ribonucleotide + Diphosphate + ADP + Orthophosphate <=> Nicotinate + 5-Phospho-alpha-D-ribose 1-diphosphate + ATP + H2O + H+ (R01724, EC 6.3.4.21). Catalysed by nicotinate phosphoribosyltransferase: pncB (SCITRI_001750).
- Octanoic acid => [Lipoyl-carrier protein E2]-N6-octanoyl-L-lysine. ATP + Octanoic acid + Lipoyl-carrier protein E2 <=> [Lipoyl-carrier protein E2]-N6-octanoyl-L-lysine + AMP + Diphosphate (R12429, EC 6.3.1.20). Catalysed by lipoate---protein ligase: lplA (SCITRI_00408).
- 7,8-Dihydrobiopterin => Tetrahydrobiopterin. Tetrahydrobiopterin + NADP+ <=> 7,8-Dihydrobiopterin + NADPH + H+ (R11765, EC 1.5.1.3). Catalysed by dihydrofolate reductase: dfrA.
- THF-polyglutamate <=> THF-polyglutamate. ATP + THF-polyglutamate(n) + L-Glutamate <=> ADP + Orthophosphate + THF-polyglutamate(n+1) (R04241, EC 6.3.2.17). Catalysed by dihydrofolate synthase / folylpolyglutamate synthase: folC.

The pathway described above: Biosynthesis of cofactors - Spiroplasma citri
KEGG pathway sck01240
Class: Pathway map

## Modules complete in this genome
- C1-unit interconversion, prokaryotes (M00140)
- Coenzyme A biosynthesis, pantothenate => CoA (M00120)
